Acacae.tcds.top4.gramPosN.cim8.manual (NoraBeier/cAAMsGEMs_of_SIHUMIx): Pyruvate metabolism
Organism: an organism or community that the file does not name
13 reactions and 23 genes.
The model file names no subsystems; reactions are grouped by the subsystem or pathway that their identifiers have in BiGG, VMH, KEGG or MetaCyc, so a group may be only a fragment of its pathway.

1. Acetate kinase, EC 2.7.2.1, 2.7.2.15
   Acetate + ATP <-> Acetyl phosphate + ADP  (cytosol)
   Genes: lcl_CP036345_1_prot_QMW70933_1_1250

2. Phosphotransacetylase, EC 2.3.1.8
   Acetyl-CoA + Phosphate <-> Acetyl phosphate + CoA  (cytosol)
   Genes: lcl_CP036345_1_prot_QMW70932_1_1249

3. Alcohol dehydrogenase  reverse rxn  acetaldehyde   ethanol, EC 1.1.1.1, 1.1.1.71
   Acetaldehyde + H+ + NADH <-> Ethanol + NAD+  (cytosol)
   Genes: lcl_CP036345_1_prot_QMW70766_1_1071

4. Aldose reductase (acetol)
   Acetol cytosol + H+ + NADPH -> (S)-Propane-1,2-diol + NADP+  (cytosol)

5. Lactate racemase, EC 5.1.2.1
   L-Lactate <-> D-Lactate  (cytosol)
   Genes: lcl_CP036345_1_prot_QMW71211_1_1555

6. Sodium transport out via ABC system, EC 3.6.3.15, 3.6.3.7
   ATP [cytosol] + H2O [cytosol] + Sodium [cytosol] -> ADP [cytosol] + H+ [cytosol] + Sodium [extracellular space] + Phosphate [cytosol]
   Genes: lcl_CP036345_1_prot_QMW69932_1_176 or (lcl_CP036345_1_prot_QMW71355_1_1712 and lcl_CP036345_1_prot_QMW71356_1_1713)

7. Oxaloacetate decarboxylase, EC 1.1.1.38, 1.1.1.40, 4.1.1.3
   H+ + Oxaloacetate -> CO2 + Pyruvate  (cytosol)
   Genes: lcl_CP036345_1_prot_QMW72439_1_2882 or lcl_CP036345_1_prot_QMW72562_1_3016

8. Pyruvate formate lyase, EC 2.3.1.54
   CoA + Pyruvate -> Acetyl-CoA + Formate  (cytosol)
   Genes: lcl_CP036345_1_prot_QMW70022_1_273 or lcl_CP036345_1_prot_QMW70023_1_274 or lcl_CP036345_1_prot_QMW70830_1_1145 or lcl_CP036345_1_prot_QMW70831_1_1146 or lcl_CP036345_1_prot_QMW71448_1_1809 or (lcl_CP036345_1_prot_QMW70022_1_273 and lcl_CP036345_1_prot_QMW70023_1_274) or (lcl_CP036345_1_prot_QMW70374_1_653 and lcl_CP036345_1_prot_QMW72988_1_654) or (lcl_CP036345_1_prot_QMW71449_1_1810 and lcl_CP036345_1_prot_QMW72309_1_2738)

9. Pyruvate flavodoxin oxidoreductase, EC 1.2.7.-, 1.2.7.1
   CoA + Flavodoxin (oxidized) - obsolete + H+ + Pyruvate -> Acetyl-CoA + CO2 + Flavodoxin (reduced) - obsolete  (cytosol)

10. Oxaloacetate decarboxylase sodium pump
   H+ [cytosol] + 2 Sodium [cytosol] + Oxaloacetate [cytosol] -> CO2 [cytosol] + 2 Sodium [periplasm] + Pyruvate [cytosol]

11. PANO
   H2O + Methylglyoxal + NAD+ -> 2 H+ + NADH + Pyruvate  (cytosol)
   Genes: lcl_CP036345_1_prot_QMW71352_1_1709

12. MLG
   Reduced glutathione + H+ + Methylglyoxal -> S-lactoyl-glutathione  (cytosol)
   Genes: lcl_CP036345_1_prot_QMW70213_1_474 or lcl_CP036345_1_prot_QMW71054_1_1381 or lcl_CP036345_1_prot_QMW72106_1_2508

13. SLGH
   H2O + S-lactoyl-glutathione -> Reduced glutathione + 2 H+ + D-Lactate  (cytosol)
   Genes: lcl_CP036345_1_prot_QMW71207_1_1550